Fluorobenzoate degradation in Escherichia coli DEC15C
Subsystem of AGORA2 Escherichia coli DEC15C, a genome-scale metabolic model of Escherichia coli DEC15C, version 2.01. It holds 3 reactions and 1 gene.

- 3-Fluorocyclohexadiene-cis,cis-1,2-diol-1-carboxylate + Nicotinamide adenine dinucleotide -> 3-Fluorocatechol + Carbon dioxide + Nicotinamide adenine dinucleotide - reduced in the cytosol. 3-fluorocyclohexadiene-cis,cis-1,2-diol-1-carboxylate:NAD+oxidoreductase (decarboxylating), encoded by WP_000347664.1.
- 4-Fluorocyclohexadiene-cis,cis-1,2-diol-1-carboxylate + Nicotinamide adenine dinucleotide <-> 4-Fluorocatechol + Carbon dioxide + Nicotinamide adenine dinucleotide - reduced in the cytosol. 4-fluorocyclohexadiene-cis,cis-1,2-diol-1-carboxylate:NAD+oxidoreductase (decarboxylating), encoded by WP_000347664.1.
- 5-Fluorocyclohexadiene-cis,cis-1,2-diol-1-carboxylate + Nicotinamide adenine dinucleotide <-> 4-Fluorocatechol + Carbon dioxide + Nicotinamide adenine dinucleotide - reduced in the cytosol. 5-Fluorocyclohexadiene-cis,cis-1,2-diol-1-carboxylate:NAD+oxidoreductase (decarboxylating), encoded by WP_000347664.1.